# Cardiolipin Biosynthesis CL(20:2(11Z,14Z)/22:5(7Z,10Z,13Z,16Z,19Z)/22:6(4Z,7Z,10Z,13Z,16Z,19Z)/22:5(4Z,7Z,10Z,13Z,16Z)) (SMP0254826)

Organism: Homo sapiens
Category: Metabolite Pathway / Metabolic

## Reactions among these elements
1. Dihydroxyacetone phosphate + NADH => Glycerol 3-phosphate + NAD; catalysed by Glycerol-3-phosphate dehydrogenase [NAD(+)], cytoplasmic (GPD1)
2. Eicosadienoyl-CoA + Glycerol 3-phosphate => Coenzyme A + LysoPA(20:2(11Z,14Z)/0:0); catalysed by Glycerol-3-phosphate acyltransferase (GPAM)
3. LysoPA(20:2(11Z,14Z)/0:0) + Clupanodonoyl-CoA => Coenzyme A + PA(20:2(11Z,14Z)/22:5(7Z,10Z,13Z,16Z,19Z)); catalysed by 1-Acyl-sn-glycerol-3-phosphate acyltransferase epsilon

## Proteins
Glycerol-3-phosphate dehydrogenase [NAD(+)], cytoplasmic (GPD1, P21695); 1-Acyl-sn-glycerol-3-phosphate acyltransferase epsilon (AGPAT5, Q9NUQ2); Phosphatidate cytidylyltransferase 2 (CDS2, O95674); CDP-diacylglycerol--glycerol-3-phosphate 3-phosphatidyltransferase, mitochondrial (PGS1, Q32NB8); Phosphatidylglycerophosphatase and protein-tyrosine phosphatase 1 (PTPMT1, Q8WUK0); Cardiolipin synthase (CRLS1, Q9UJA2); Glycerol-3-phosphate acyltransferase

## Genes in the diagram
GPAM

## Metabolites
CDP-DG(22:6(4Z,7Z,10Z,13Z,16Z,19Z)/22:5(4Z,7Z,10Z,13Z,16Z)); Clupanodonoyl-CoA; Coenzyme A; Cytidine monophosphate; Cytidine triphosphate; Dihydroxyacetone phosphate; Eicosadienoyl-CoA; Glycerol 3-phosphate; Hydrogen Ion; LysoPA(20:2(11Z,14Z)/0:0); NAD; NADH; PA(20:2(11Z,14Z)/22:5(7Z,10Z,13Z,16Z,19Z)); PG(16:0/16:0); Phosphate; Pyrophosphate; Water

## Summary
Cardiolipin (CL) is an important component of the inner mitochondrial membrane where it constitutes about 20% of the total lipid composition. It is essential for the optimal function of numerous enzymes that are involved in mitochondrial energy metabolism (Wikipedia). Cardiolipin biosynthesis occurs mainly in the mitochondria, but there also exists an alternative synthesis route for CDP-diacylglycerol that takes place in the endoplasmic reticulum. This second route may supplement this pathway. All membrane-localized enzymes are coloured dark green in the image. First, dihydroxyacetone phosphate (or glycerone phosphate) from glycolysis is used by the cytosolic enzyme glycerol-3-phosphate dehydrogenase [NAD(+)] to synthesize sn-glycerol 3-phosphate. Second, the mitochondrial outer membrane enzyme glycerol-3-phosphate acyltransferase esterifies an acyl-group to the sn-1 position of sn-glycerol 3-phosphate to form 1-acyl-sn-glycerol 3-phosphate (lysophosphatidic acid or LPA). Third, the enzyme 1-acyl-sn-glycerol-3-phosphate acyltransferase converts LPA into phosphatidic acid (PA or 1,2-diacyl-sn-glycerol 3-phosphate) by esterifying an acyl-group to the sn-2 position of the glycerol backbone. PA is then transferred to the inner mitochondrial membrane to continue cardiolipin synthesis. Fourth, magnesium-dependent phosphatidate cytidylyltransferase catalyzes the conversion of PA into CDP-diacylglycerol. Fifth, CDP-diacylglycerol--glycerol-3-phosphate 3-phosphatidyltransferase synthesizes phosphatidylglycerophosphate (PGP). Sixth, phosphatidylglycerophosphatase and protein-tyrosine phosphatase dephosphorylates PGP to form phosphatidylglycerol (PG). Last, cardiolipin synthase catalyzes the synthesis of cardiolipin by transferring a phosphatidyl group from a second CDP-diacylglycerol to PG. It requires a divalent metal cation cofactor.

## References
PMID 16678169, PMID 21173190, PMID 22409430, PMID 16460752, PMID 24549054, PMID 7772607, PMID 14702039, PMID 17974005